Results_151012_glucose_0.25_iMM904_NADcorrected_1127_FTHFLm_YPD_g_m_n_c (tlawrence3/Tasmanian-Devil): Tryptophan metabolism
Organism: Saccharomyces cerevisiae S288C
9 reactions and 8 genes.
The model file names no subsystems; reactions are grouped by the subsystem or pathway that their identifiers have in BiGG, VMH, KEGG or MetaCyc, so a group may be only a fragment of its pathway.

1. Acetyl CoA C acetyltransferase  mitochondrial (R_ACACT1m), EC 2.3.1.9
   2 Acetyl_CoA → Acetoacetyl_CoA + Coenzyme_A  (mitochondrion)
   Genes: ERG10

2. L Tryptophanoxygen 2 3 oxidoreductase  decyclizing (R_TRPO2), EC 1.13.11.11, 1.13.11.52
   L_Tryptophan → L_Formylkynurenine  (cytosol)
   Genes: BNA2

3. N Formyl L kynurenine amidohydrolase (R_FKYNH), EC 3.5.1.9
   L_Formylkynurenine → L_Kynurenine + Formate  (cytosol)
   Genes: BNA7

4. Kynureninase (R_KYN), EC 3.7.1.3
   L_Kynurenine → L_Alanine + Anthranilate  (cytosol)
   Genes: BNA5

5. Kynurenine 3 monooxygenase (R_KYN3OX), EC 1.14.13.9
   L_Kynurenine → 3 Hydroxy L kynurenine  (cytosol)
   Genes: BNA4

6. 3 Hydroxy L kynurenine hydrolase (R_HKYNH), EC 3.7.1.3
   3 Hydroxy L kynurenine → 3_Hydroxyanthranilate + L_Alanine  (cytosol)
   Genes: BNA5

7. 3 hydroxyanthranilate 3 4 dioxygenase (R_3HAO), EC 1.13.11.6
   3_Hydroxyanthranilate → 2 Amino 3 carboxymuconate semialdehyde  (cytosol)
   Genes: BNA1

8. Quinolinate Synthase  Eukaryotic (R_QUILSYN)
   2 Amino 3 carboxymuconate semialdehyde → Quinolinate  (cytosol)

9. Tryptophan transaminase (R_TRPTA), EC 2.6.1.27
   2_Oxoglutarate + L_Tryptophan ⇌ L_Glutamate + Indolepyruvate  (cytosol)
   Genes: ARO8 or ARO9